A KEGG organism pathway
Organism: Chlamydia trachomatis A/363 (Prokaryotes > Bacteria > Chlamydiota > Chlamydia)
Projected from a reference pathway through KEGG orthologs, so not all of it need apply to this organism.

Reactions:
  Nicotinate D-ribonucleotide => Nicotinate D-ribonucleoside. Nicotinate D-ribonucleotide + H2O <=> Nicotinate D-ribonucleoside + Orthophosphate (R03346, EC 3.1.3.5). Catalysed by 5'/3'-nucleotidase: A363_00233.
  Nicotinamide D-ribonucleotide => Nicotinamide-beta-riboside. Nicotinamide D-ribonucleotide + H2O <=> Nicotinamide-beta-riboside + Orthophosphate (R02323, EC 3.1.3.5). Catalysed by 5'/3'-nucleotidase: A363_00233.

The pathway described above: Nicotinate and nicotinamide metabolism - Chlamydia trachomatis A/363
KEGG pathway ctrq00760
Class: Metabolism > Metabolism of cofactors and vitamins
